One subsystem of SRR9205539.asm1 (Gibbons-Lab/2021_microbiome_course_data), a genome-scale metabolic model of an organism or community that the file does not name: 20 reactions and 15 genes.
The model file names no subsystems; reactions are grouped by the subsystem or pathway that their identifiers have in BiGG, VMH, KEGG or MetaCyc, so a group may be only a fragment of its pathway.

reaction | equation | compartment | EC | gene rule | PMID
Dihydroxy-acid dehydratase (2,3-dihydroxy-3-methylbutanoate) | (R)-2,3-Dihydroxy-3-methylbutanoate → 3-Methyl-2-oxobutanoate + H2O | cytosol | 4.2.1.9 | k141_53_31 | -
2-isopropylmalate synthase | 3-Methyl-2-oxobutanoate + Acetyl-CoA + H2O → 3-Carboxy-3-hydroxy-4-methylpentanoate + CoA + H+ | cytosol | 2.3.3.13 | k141_53_24 or k141_53_27 | -
2-isopropylmalate hydratase | 2-Isopropylmaleate + H2O ⇌ 3-Carboxy-3-hydroxy-4-methylpentanoate | cytosol | 4.2.1.33 | k141_53_25 or k141_53_26 or (k141_53_25 and k141_53_26) | -
Valine transaminase | 2-Oxoglutarate + L-Valine ⇌ 3-Methyl-2-oxobutanoate + L-Glutamate | cytosol | 2.6.1.42, 2.6.1.6 | k141_38_5 or k141_43_104 | -
Valine-pyruvate aminotransferase | 3-Methyl-2-oxobutanoate + L-Alanine ⇌ Pyruvate + L-Valine | cytosol | 2.6.1.66 | k141_22_66 | -
2-aceto-2-hydroxybutanoate synthase | 2-Oxobutanoate + H+ + Pyruvate → (S)-2-Aceto-2-hydroxybutanoate + CO2 | cytosol | 2.2.1.6 | k141_53_32 | -
Ketol-acid reductoisomerase (2-Acetolactate) | (S)-2-Aceto-2-hydroxybutanoate + H+ + NADPH ⇌ (R)-2,3-Dihydroxy-3-methylpentanoate + NADP+ | cytosol | 1.1.1.86 | k141_53_34 | -
Dihydroxy-acid dehydratase (2,3-dihydroxy-3-methylpentanoate) | (R)-2,3-Dihydroxy-3-methylpentanoate → (S)-3-Methyl-2-oxopentanoate + H2O | cytosol | 4.2.1.9 | k141_53_31 | -
Isoleucine transaminase | 2-Oxoglutarate + L-Isoleucine ⇌ (S)-3-Methyl-2-oxopentanoate + L-Glutamate | cytosol | 2.6.1.42 | k141_43_104 | -
Leucine transaminase | 2-Oxoglutarate + L-Leucine ⇌ 4-Methyl-2-oxopentanoate + L-Glutamate | cytosol | 2.6.1.42, 2.6.1.6, 2.6.1.67 | k141_43_104 | -
Acetolactate synthase | H+ + 2 Pyruvate → (S)-2-Acetolactate + CO2 | cytosol | 2.2.1.6 | k141_53_32 | -
Ketol-acid reductoisomerase (2,3-dihydroxy-3-methylbutanoate) | (R)-2,3-Dihydroxy-3-methylbutanoate + NADP+ ⇌ (S)-2-Acetolactate + H+ + NADPH | cytosol | 1.1.1.383, 1.1.1.86 | k141_53_34 | -
IBHH | 2 methylbutyraldehyde + NADH ⇌ H+ + Isobutanol + NAD+ | cytosol | - | k141_22_136 or k141_63_254 | -
3-isopropylmalate dehydrogenase | 3-Carboxy-2-hydroxy-4-methylpentanoate + NAD+ → 3-Carboxy-4-methyl-2-oxopentanoate + H+ + NADH | cytosol | 1.1.1.85 | k141_53_28 | -
2-Oxo-4-methyl-3-carboxypentanoate decarboxylation | 3-Carboxy-4-methyl-2-oxopentanoate + H+ → 4-Methyl-2-oxopentanoate + CO2 | cytosol | 1.1.1.85 | k141_43_104 or k141_53_28 (can also be spontaneous) | -
3-isopropylmalate dehydratase | 3-Carboxy-2-hydroxy-4-methylpentanoate ⇌ 2-Isopropylmaleate + H2O | cytosol | 4.2.1.33 | k141_53_25 or k141_53_26 or (k141_53_25 and k141_53_26) | -
MB2CFO | FAD + 2-methylbutanoyl-CoA → Trans-2-Methylbut-2-enoyl-CoA + FADH2 + 4 H+ | cytosol | - | k141_35_49 | -
Methylmalonate semialdehyde dehydrogenase | 2-Methyl-3-oxopropanoate + CoA + NAD+ → CO2 + NADH + Propanoyl-CoA | cytosol | 1.2.1.27 | - | -
L-threonine deaminase | L-Threonine → 2-Oxobutanoate + Ammonium | cytosol | 4.3.1.19 | k141_22_64 or k141_53_32 | -
Isoleucine biosynthesi step i | 2-Oxobutanoate + Hydroxy ethyl Thiamin diphosphate → (S)-2-Aceto-2-hydroxybutanoate + Thiamine diphosphate | cytosol | - | k141_53_32 | -

Genes: k141_53_32, k141_53_31, k141_22_136, k141_63_254, k141_43_104, k141_53_28, k141_53_25, k141_53_26, k141_53_24, k141_53_27, k141_53_34, k141_35_49, k141_22_64, k141_38_5, k141_22_66

Subsystem: Valine, leucine, and isoleucine metabolism